allOutput (diCenzo-GC/S_meliloti_pSymA_swapping): Lipopolysaccharide biosynthesis
Organism: an organism or community that the file does not name
18 reactions and 8 genes.
The model file names no subsystems; reactions are grouped by the subsystem or pathway that their identifiers have in BiGG, VMH, KEGG or MetaCyc, so a group may be only a fragment of its pathway.

1. sedoheptulose 7-phosphate isomerase, EC 5.3.1.28
   Sedoheptulose7-phosphate → D-Glycero-D-manno-heptose7-phosphate  (cytosol)
   Genes: unknown gene

2. D-glycero-D-manno-heptose 7-phosphate kinase, EC 2.7.1.167
   ATP + D-Glycero-D-manno-heptose7-phosphate → ADP + D-Glycero-D-manno-heptose1-7-bisphosphate  (cytosol)
   Genes: unknown gene

3. D-glycero-D-manno-heptose 1,7-bisphosphate phosphatase, EC 3.1.3.82
   H2O + D-Glycero-D-manno-heptose1-7-bisphosphate → H+ + Phosphate + D-Glycero-D-manno-heptose1-phosphate  (cytosol)
   Genes: unknown gene

4. D-glycero-D-manno-hepose 1-phosphate adenyltransferase, EC 2.7.7.70
   ATP + D-Glycero-D-manno-heptose1-phosphate → PPi + ADP-D-glycero-D-manno-heptose  (cytosol)
   Genes: unknown gene

5. ADP-D-glycero-D-manno-heptose 6-epimerase, EC 5.1.3.20
   ADP-D-glycero-D-manno-heptose → ADP-L-glycero-D-manno-heptose  (cytosol)
   Genes: unknown gene

6. 2-Dehydro-3-deoxy-D-octonate-8-phosphate, EC 2.5.1.55, 4.1.2.16
   H2O + Phosphoenolpyruvate + D-Arabinose5-phosphate → H+ + Phosphate + 3-Deoxy-D-manno-octulosonate8-phosphate  (cytosol)
   Genes: Annotated_BL225C.CDS.8211

7. 3-Deoxy-D-manno-octulosonate-8-phosphate 8-phosphohydrolase, EC 3.1.3.45
   H2O + 3-Deoxy-D-manno-octulosonate8-phosphate → H+ + Phosphate + KDO  (cytosol)
   Genes: unknown gene

8. CTP:3-deoxy-D-manno-octulosonate cytidylyltransferase, EC 2.7.7.38
   KDO + CTP → PPi + CMP-KDO  (cytosol)
   Genes: Annotated_BL225C.CDS.10464

9. 3-deoxy-D-manno-octulosonic acid transferase, EC 2.4.99.12
   CMP-KDO + Lipid IV(A) → CMP + KDO-lipid IV(A)  (cytosol)
   Genes: unknown gene

10. 3-deoxy-D-manno-octulosonic acid transferase, EC 2.4.99.13
   CMP-KDO + KDO-lipid IV(A) → CMP + kdo2-lipid iva  (cytosol)
   Genes: unknown gene

11. Endotoxin Synthesis (lauroyl transferase), EC 2.3.1.-, 2.3.1.241
   kdo2-lipid iva + Dodecanoyl-ACP → Lauroyl-KDO2-lipid IV(A) + ACP  (cytosol)
   Genes: Annotated_BL225C.CDS.8882

12. Endotoxin Synthesis (myristoyl transferase), EC 2.3.1.-
   Lauroyl-KDO2-lipid IV(A) + Myristoyl-ACP → ACP + kdo2-lipid a  (cytosol)
   Genes: unknown gene

13. 3 Hydroxytetradecanoly acyl carrier protein UDP N acetyl, EC 2.3.1.129
   HMA + UDP-N-acetylglucosamine → ACP + UDP-3-O-(beta-hydroxymyristoyl)-N-acetylglucosamine  (cytosol)
   Genes: Annotated_BL225C.CDS.8277

14. UDP-3-O-acetylglucosamine deacetylase, EC 3.5.1.108
   H2O + UDP-3-O-(beta-hydroxymyristoyl)-N-acetylglucosamine ⇌ Acetate + UDP-3-O-(beta-hydroxymyristoyl)-D-glucosamine  (cytosol)
   Genes: Annotated_BL225C.CDS.9121

15. UDP-3-O-(3-hydroxymyristoyl)glucosamine acyltransferase, EC 2.3.1.191
   HMA + UDP-3-O-(beta-hydroxymyristoyl)-D-glucosamine → H+ + UDP-2,3-bis(3-hydroxytetradecanoyl)glucosamine + ACP  (cytosol)
   Genes: Annotated_BL225C.CDS.8275

16. UDP-2,3-bis(3-hydroxytetradecanoyl)glucosamine diphosphatase, EC 3.6.1.54
   H2O + UDP-2,3-bis(3-hydroxytetradecanoyl)glucosamine → UMP + Lipid X  (cytosol)
   Genes: unknown gene

17. UDP-2,3-bis(3-hydroxytetradecanoyl)-beta-D-glucosamine:2,3-bis-(3-, EC 2.4.1.182
   UDP-2,3-bis(3-hydroxytetradecanoyl)glucosamine + Lipid X ⇌ UDP + Lipid A disaccharide  (cytosol)
   Genes: Annotated_BL225C.CDS.8279

18. ATP:2,3,2',3'-tetrakis(3-hydroxytetradecanoyl)-D-glucosaminyl-beta-, EC 2.7.1.130
   ATP + Lipid A disaccharide ⇌ ADP + Lipid IV(A)  (cytosol)
   Genes: Annotated_BL225C.CDS.7569